Pathway: Glyoxylate and dicarboxylate metabolism - Pseudoalteromonas sp. KAN5
KEGG pathway pska00630
Organism: Pseudoalteromonas sp. KAN5 (Prokaryotes > Bacteria > other Gammaproteobacteria > Pseudoalteromonas)
Genes are placed on KEGG's reference pathway by orthology. The organism may not use every step.
Only part of this genome's gene assignments is listed here.
Class: Metabolism > Carbohydrate metabolism

## Glyoxylate cycle (module M00012, partly present)
(1) Acetyl-CoA + Oxaloacetate <=> Citrate. Citrate + CoA <=> Acetyl-CoA + H2O + Oxaloacetate (R00351, EC 2.3.3.1, 2.3.3.5). Catalysed by citrate synthase: gltA (KAN5_12620); 2-methylcitrate synthase: prpC (KAN5_08550).
(2) Citrate <=> cis-Aconitate. Citrate <=> cis-Aconitate + H2O (R01325, EC 4.2.1.3). Catalysed by aconitate hydratase 2 / 2-methylisocitrate dehydratase: acnB (KAN5_14130), KAN5_25340; aconitate hydratase A / 2-methylisocitrate dehydratase: KAN5_25670.
(3) cis-Aconitate <=> Isocitrate. Isocitrate <=> cis-Aconitate + H2O (R01900, EC 4.2.1.3). Catalysed by aconitate hydratase 2 / 2-methylisocitrate dehydratase: acnB, KAN5_25340; aconitate hydratase A / 2-methylisocitrate dehydratase: KAN5_25670.
(4) Isocitrate => Glyoxylate. Reaction R00479.
(5) Acetyl-CoA + Glyoxylate => (S)-Malate. Reaction R00472 or R00473 then R10612.
(6) (S)-Malate <=> Oxaloacetate. (S)-Malate + NAD+ <=> Oxaloacetate + NADH + H+ (R00342, EC 1.1.1.37). Catalysed by malate dehydrogenase: mdh (KAN5_01620).

## Further reactions
* Acetyl-CoA => Acetoacetyl-CoA. 2 Acetyl-CoA <=> CoA + Acetoacetyl-CoA (R00238, EC 2.3.1.9). Catalysed by acetyl-CoA C-acetyltransferase: ivdA (KAN5_12070).
* Glycine => L-Serine. 5,10-Methylenetetrahydrofolate + Glycine + H2O <=> Tetrahydrofolate + L-Serine (R00945, EC 2.1.2.1). Catalysed by glycine hydroxymethyltransferase: glyA1 (KAN5_20750).
* Hydroxypyruvate => D-Glycerate. D-Glycerate + NAD+ <=> Hydroxypyruvate + NADH + H+ (R01388, EC 1.1.1.29, 1.1.1.81). Catalysed by glycerate dehydrogenase: KAN5_21990; glyoxylate/hydroxypyruvate reductase: KAN5_04450.
* Hydroxypyruvate => D-Glycerate. D-Glycerate + NADP+ <=> Hydroxypyruvate + NADPH + H+ (R01392, EC 1.1.1.79, 1.1.1.81). Catalysed by glyoxylate/hydroxypyruvate reductase: KAN5_04450.
* Glycine => Ammonia. Glycine + Tetrahydrofolate + NAD+ <=> 5,10-Methylenetetrahydrofolate + Ammonia + CO2 + NADH + H+ (R01221, EC 1.4.1.27). Catalysed by glycine cleavage system P protein (glycine dehydrogenase): gcvP (KAN5_02900); dihydrolipoyl dehydrogenase: KAN5_18960, lpdA (KAN5_22060); glycine cleavage system T protein (aminomethyltransferase): gcvT (KAN5_02880); glycine cleavage system H protein: gcvH (KAN5_02890).
* Glycolaldehyde <=> Glycolate. Glycolaldehyde + NAD+ + H2O <=> Glycolate + NADH + H+ (R01333, EC 1.2.1.21). Catalysed by lactaldehyde dehydrogenase / glycolaldehyde dehydrogenase: KAN5_14680.
* Glycolate <=> Glyoxylate. Glycolate + NADP+ <=> Glyoxylate + NADPH + H+ (R00465, EC 1.1.1.79). Catalysed by glyoxylate/hydroxypyruvate reductase: KAN5_04450.
* Glycolate <=> Glyoxylate. Glycolate + NAD+ <=> Glyoxylate + NADH + H+ (R00717, EC 1.1.1.29). Catalysed by glycerate dehydrogenase: KAN5_21990.
* L-Glutamate => L-Glutamine. ATP + L-Glutamate + Ammonia <=> ADP + Orthophosphate + L-Glutamine (R00253, EC 6.3.1.2). Catalysed by glutamine synthetase: KAN5_25560.
* Acetate => Acetyl-CoA. ATP + Acetate + CoA <=> AMP + Diphosphate + Acetyl-CoA (R00235, EC 6.2.1.1). Catalysed by acetyl-CoA synthetase: acsA (KAN5_00790).
* 4-Hydroxy-2-oxoglutarate <=> Pyruvate + Glyoxylate (R00470, EC 4.1.3.42). Catalysed by 2-dehydro-3-deoxyphosphogluconate aldolase / (4S)-4-hydroxy-2-oxoglutarate aldolase: KAN5_09320.
* N-Formylderivatives => Formate. 10-Formyltetrahydrofolate + H2O <=> Formate + Tetrahydrofolate (R00944, EC 3.5.1.10). Catalysed by formyltetrahydrofolate deformylase: purU (KAN5_00810).

## Modules complete in this genome
* Glycine cleavage system (M00621)
